One subsystem of 512314.0 (lanl/friendlyNets), a genome-scale metabolic model of uncultured Roseburia sp.: 18 reactions and 31 genes.
The model file names no subsystems; reactions are grouped by the subsystem or pathway that their identifiers have in BiGG, VMH, KEGG or MetaCyc, so a group may be only a fragment of its pathway.

1. ATP:oxaloacetate carboxy-lyase (transphosphorylating;phosphoenolpyruvate-forming), EC 4.1.1.49
   Oxaloacetate + ATP => CO2 + Phosphoenolpyruvate + ADP  (cytosol)
   Genes: SCI19990.1

2. 2-phospho-D-glycerate hydro-lyase (phosphoenolpyruvate-forming), EC 4.2.1.11
   2-Phospho-D-glycerate <=> H2O + Phosphoenolpyruvate  (cytosol)
   Genes: SCI10772.1

3. Salicin 6-phosphate glucohydrolase, EC 3.2.1.86
   H2O + Salicin-6P => beta-D-Glucose 6-phosphate + Saligenin  (cytosol)
   Genes: SCJ26483.1

4. beta-D-Glucose 6-phosphate ketol-isomerase, EC 5.3.1.9
   beta-D-Glucose 6-phosphate <=> D-fructose-6-phosphate  (cytosol)
   Genes: SCI88695.1 or SCI21176.1 or SCI67119.1 or SCI71545.1 or SCI50256.1 or SCJ05164.1

5. D-Glyceraldehyde-3-phosphate:NAD+ oxidoreductase(phosphorylating), EC 1.2.1.12, 1.2.1.59
   Glyceraldehyde3-phosphate + NAD + Phosphate <=> 1,3-Bisphospho-D-glycerate + NADH + H+  (cytosol)
   Genes: SCI09821.1

6. ATP:3-phospho-D-glycerate 1-phosphotransferase, EC 2.7.2.3
   3-Phosphoglycerate + ATP <=> ADP + 1,3-Bisphospho-D-glycerate  (cytosol)
   Genes: SCI09850.1

7. (S)-Lactate:NAD+ oxidoreductase, EC 1.1.1.27
   NAD + L-Lactate <=> NADH + Pyruvate + H+  (cytosol)
   Genes: SCI93641.1

8. ATP:pyruvate 2-O-phosphotransferase, EC 2.7.1.40
   ATP + Pyruvate => ADP + Phosphoenolpyruvate + H+  (cytosol)
   Genes: SCJ07685.1

9. pyruvate:thiamin diphosphate acetaldehydetransferase (decarboxylating), EC 1.2.4.1, 2.2.1.6, 4.1.1.1
   Pyruvate + TPP + H+ => CO2 + 2-Hydroxyethyl-ThPP  (cytosol)
   Genes: SCI99487.1 or ((SCI19735.1 or SCJ03870.1) and (SCJ03906.1 or SCJ17304.1))

10. 2-(alpha-Hydroxyethyl)thiamine diphosphate:lipoamide, EC 1.2.4.1
   Lipoamide + 2-Hydroxyethyl-ThPP <=> TPP + S-Acetyldihydrolipoamide  (cytosol)
   Genes: SCI99487.1

11. acetyl-CoA:enzyme N6-(dihydrolipoyl)lysine S-acetyltransferase, EC 2.3.1.12
   Dihydrolipoamide + Acetyl-CoA <=> CoA + S-Acetyldihydrolipoamide  (cytosol)
   Genes: SCI18013.1 or SCI99452.1

12. pyruvate:ferredoxin 2-oxidoreductase (CoA-acetylating), EC 1.2.7.-, 1.2.7.1
   CoA + Pyruvate + 2 Oxidizedferredoxin => CO2 + Acetyl-CoA + H+ + 2 Reducedferredoxin  (cytosol)
   Genes: SCJ21358.1 or SCJ21290.1 or SCJ21321.1 or SCJ21395.1

13. D-glyceraldehyde-3-phosphate aldose-ketose-isomerase, EC 5.3.1.1
   Glyceraldehyde3-phosphate <=> Glycerone-phosphate  (cytosol)
   Genes: SCI09880.1

14. Arbutin 6-phosphate glucohydrolase, EC 3.2.1.86
   H2O + Arbutin-6P => Quinol + beta-D-Glucose 6-phosphate  (cytosol)
   Genes: SCJ26483.1

15. 2-Phospho-D-glycerate 2,3-phosphomutase, EC 5.4.2.1, 5.4.2.11, 5.4.2.12
   2-Phospho-D-glycerate <=> 3-Phosphoglycerate  (cytosol)
   Genes: SCI09910.1

16. Ethanol:NAD+ oxidoreductase, EC 1.1.1.1, 1.1.1.71
   Ethanol + NAD <=> NADH + H+ + Acetaldehyde  (cytosol)
   Genes: SCI54523.1 or SCI88476.1 or SCI09707.1

17. Acetaldehyde:NAD+ oxidoreductase, EC 1.2.1.3, 1.2.1.5
   H2O + NAD + Acetaldehyde => NADH + Acetate + 2 H+  (cytosol)
   Genes: SCI54006.1

18. Acetaldehyde:NADP+ oxidoreductase, EC 1.2.1.3, 1.2.1.4, 1.2.1.5
   H2O + NADP + Acetaldehyde <=> NADPH + Acetate + 2 H+  (cytosol)
   Genes: SCI72485.1

Genes: SCI19990.1, SCI99487.1, SCJ07685.1, SCJ26483.1, SCI09821.1, SCI54006.1, SCI88695.1, SCI21176.1, SCI67119.1, SCI71545.1, SCI50256.1, SCJ05164.1, SCI93641.1, SCI09880.1, SCI18013.1, SCI99452.1, SCI09850.1, SCI09910.1, SCI54523.1, SCI88476.1, SCI09707.1, SCI19735.1, SCJ03870.1, SCJ03906.1, SCJ17304.1, SCI10772.1, SCI72485.1, SCJ21358.1, SCJ21290.1, SCJ21321.1, SCJ21395.1

Subsystem: Glycolysis / Gluconeogenesis